Nucleotide Salvage Pathway in an organism or community that the file does not name
Subsystem of iCTH667 (maranasgroup/iCTH669), a genome-scale metabolic model of an organism or community that the file does not name. It holds 61 reactions and 25 genes.
The model file names no subsystems; reactions are grouped by the subsystem or pathway that their identifiers have in BiGG, VMH, KEGG or MetaCyc, so a group may be only a fragment of its pathway.

reaction | equation | compartment | EC | gene rule | PMID
RNTR1: Ribonucleoside triphosphate reductase  ATP | ATP_c + Reduced thioredoxin => dATP_c + H2O_c + Oxidized thioredoxin | cytosol | 1.17.4.2 | CLO1313_RS07975_CDS_1 | -
NTD7: 5'-nucleotidase (AMP) | AMP_c + H2O_c => Adenosine_c + Phosphate_c | cytosol | 3.1.3.5 | CLO1313_RS15375_CDS_1 | -
PUNP1: Purine-nucleoside phosphorylase (Adenosine) | Adenosine_c + Phosphate_c <=> Adenine_c + Ribose 1 phosphate c | cytosol | 2.4.2.1 | CLO1313_RS05375_CDS_1 or CLO1313_RS11880_CDS_1 | -
ADPT: Adenine phosphoribosyltransferase | Adenine_c + PRPP_c => AMP_c + H plus c + PPi_c | cytosol | 2.4.2.7, 2.4.2.8 | CLO1313_RS04650_CDS_1 | -
ADK1: Adenylate kinase | AMP_c + ATP_c + H plus c => 2 ADP_c | cytosol | 2.7.4.3 | CLO1313_RS02365_CDS_1 | -
NDPK1: Nucleoside-diphosphate kinase (ATP:GDP) | ATP_c + GDP_c <=> ADP_c + GTP_c | cytosol | 2.7.4.6 | CLO1313_RS07615_CDS_1 | -
GK1: Guanylate kinase (GMP:ATP) | ATP_c + GMP_c + H plus c <=> ADP_c + GDP_c | cytosol | 2.7.4.8, 2.7.4.12 | CLO1313_RS04815_CDS_1 | -
CYTK1: Cytidylate kinase (CMP) | ATP_c + CMP_c + H plus c <=> ADP_c + CDP_c | cytosol | 2.7.4.14 | CLO1313_RS07635_CDS_1 | -
NDPK3: Nucleoside-diphosphate kinase (ATP:CDP) | ATP_c + CDP_c <=> ADP_c + CTP_c | cytosol | 2.7.4.6 | CLO1313_RS07615_CDS_1 | -
RNDR1n: Ribonucleoside diphosphate reductase  nuclear | ADP_c + Reduced thioredoxin => dADP_c + H2O_c + Oxidized thioredoxin | cytosol | 1.17.4.1 | CLO1313_RS11040_CDS_1 | -
NDPK8: Nucleoside-diphosphate kinase | ATP_c + dADP_c => ADP_c + dATP_c | cytosol | 2.7.4.6 | CLO1313_RS07615_CDS_1 | -
NTPP2: Nucleoside triphosphate pyrophosphorylase (gtp) | GTP_c + H2O_c => GMP_c + 2 H plus c + PPi_c | cytosol | 3.6.1.8, 3.6.1.19 | CLO1313_RS01245_CDS_1 or CLO1313_RS10355_CDS_1 or CLO1313_RS00435_CDS_1 | -
NTD9: 5'-nucleotidase (GMP) | GMP_c + H2O_c => Guanosine_c + Phosphate_c | cytosol | 3.1.3.5 | CLO1313_RS15375_CDS_1 | -
PUNP3: Purine-nucleoside phosphorylase (Guanosine) | Guanosine_c + Phosphate_c <=> Guanine_c + Ribose 1 phosphate c | cytosol | 2.4.2.1, 2.4.2.15 | CLO1313_RS05375_CDS_1 or CLO1313_RS11880_CDS_1 | -
PUNP4: Purine-nucleoside phosphorylase (Deoxyguanosine) | Deoxyguanosine_c + Phosphate_c <=> deoxyribose 1 phosphate c + Guanine_c | cytosol | 2.4.2.1, 2.4.2.4 | CLO1313_RS05375_CDS_1 or CLO1313_RS11880_CDS_1 | -
DURIPP: Deoxyuridine phosphorylase | Deoxyuridine_c + Phosphate_c <=> deoxyribose 1 phosphate c + Uracil_c | cytosol | 2.4.2.1, 2.4.2.4, 2.4.2.23 | CLO1313_RS05375_CDS_1 or CLO1313_RS11880_CDS_1 | -
PUNP2: Purine-nucleoside phosphorylase (Deoxyadenosine) | Deoxyadenosine_c + Phosphate_c <=> deoxyribose 1 phosphate c + Adenine_c | cytosol | 2.4.2.1 | CLO1313_RS05375_CDS_1 or CLO1313_RS11880_CDS_1 | -
PUNP6: Purine-nucleoside phosphorylase (Deoxyinosine) | Deoxyinosine_c + Phosphate_c <=> deoxyribose 1 phosphate c + HYXN_c | cytosol | 2.4.2.1, 2.4.2.4 | CLO1313_RS05375_CDS_1 or CLO1313_RS11880_CDS_1 | -
PUNP5: Purine-nucleoside phosphorylase (Inosine) | Inosine_c + Phosphate_c <=> HYXN_c + Ribose 1 phosphate c | cytosol | 2.4.2.1, 2.4.2.15 | CLO1313_RS05375_CDS_1 or CLO1313_RS11880_CDS_1 | -
PUNP7: Purine-nucleoside phosphorylase (Xanthosine) | Phosphate_c + Xanthosine_c <=> Ribose 1 phosphate c + XAN_c | cytosol | 2.4.2.1, 2.4.2.- | CLO1313_RS05375_CDS_1 or CLO1313_RS11880_CDS_1 | -
UPPRT: Uracil phosphoribosyltransferase | PRPP_c + Uracil_c => H plus c + PPi_c + UMP_c | cytosol | 2.4.2.9 | CLO1313_RS00955_CDS_1 or CLO1313_RS06410_CDS_1 | -
UMPK: UMP kinase | ATP_c + H plus c + UMP_c => ADP_c + UDP_c | cytosol | 2.7.4.4, 2.7.4.14, 2.7.4.22 | CLO1313_RS07635_CDS_1 or CLO1313_RS06160_CDS_1 | -
NDPK2: Nucleoside-diphosphate kinase (ATP:UDP) | ATP_c + UDP_c => ADP_c + UTP_c | cytosol | 2.7.4.6 | CLO1313_RS07615_CDS_1 | -
NTTP8: Uridine triphosphate pyrophosphohydrolase Pyrimidine metabolism EC:3.6.1.19 | H2O_c + UTP_c => 2 H plus c + PPi_c + UMP_c | cytosol | 3.6.1.8, 3.6.1.19 | CLO1313_RS01245_CDS_1 or CLO1313_RS00435_CDS_1 or CLO1313_RS10355_CDS_1 | -
DADK: Deoxyadenylate kinase | ATP_c + dAMP_c + H plus c => ADP_c + dADP_c | cytosol | 2.7.4.3, 2.7.4.11 | CLO1313_RS02365_CDS_1 | -
CYTD: Cytidine deaminase | Cytidine_c + H2O_c + H plus c => NH3_c + Uridine_c | cytosol | 3.5.4.5 | CLO1313_RS11915_CDS_1 or CLO1313_RS05815_CDS_1 | -
DCTPD: DCTP deaminase | dCTP_c + H2O_c + H plus c <=> dUTP_c + NH3_c | cytosol | 3.5.4.13 | CLO1313_RS11380_CDS_1 | -
DUTPDP: DUTP diphosphatase | dUTP_c + H2O_c => dUMP_c + 2 H plus c + PPi_c | cytosol | 3.6.1.19, 3.6.1.23 | CLO1313_RS01245_CDS_1 | -
TMDS: Thymidylate synthase | dUMP_c + 5 10 Methylenetetrahydrofolate c => Dihydrofolate_c + dTMP_c | cytosol | 2.1.1.45 | CLO1313_RS05250_CDS_1 | -
NTD5: 5'-nucleotidase (dTMP) | dTMP_c + H2O_c => Phosphate_c + Thymidine_c | cytosol | 3.1.3.5, 3.1.3.35 | CLO1313_RS15375_CDS_1 | -
DTMPK: DTMP kinase | ATP_c + dTMP_c + H plus c => ADP_c + dTDP_c | cytosol | 2.7.4.9, 2.7.4.12 | CLO1313_RS14050_CDS_1 | -
NDPK4: Nucleoside-diphosphate kinase (ATP:dTDP) | ATP_c + dTDP_c => ADP_c + TTP_c | cytosol | 2.7.4.6 | CLO1313_RS07615_CDS_1 | -
DCYTD: Deoxycytidine deaminase | Deoxycytidine_c + H2O_c + H plus c => Deoxyuridine_c + NH3_c | cytosol | 3.5.4.5, 3.5.4.14 | CLO1313_RS11915_CDS_1 or CLO1313_RS05815_CDS_1 | -
ATPHs: ATP amine hydrolysis (spontaneous) | ATP_c + H2O_c + H plus c => ITP_c + NH3_c | cytosol | 3.5.4.18 | - | -
NTPP9: Nucleoside triphosphate pyrophosphorylase (itp) | H2O_c + ITP_c => 2 H plus c + IMP_c + PPi_c | cytosol | 3.6.1.8, 3.6.1.19 | CLO1313_RS01245_CDS_1 or CLO1313_RS10355_CDS_1 or CLO1313_RS00435_CDS_1 | -
DGK1: Deoxyguanylate kinase (dGMP:ATP) | ATP_c + dGMP_c + H plus c => ADP_c + dGDP_c | cytosol | 2.7.4.8, 2.7.4.12 | CLO1313_RS04815_CDS_1 | -
NDPK5: Nucleoside-diphosphate kinase (ATP:dGDP) | ATP_c + dGDP_c => ADP_c + dGTP_c | cytosol | 2.7.4.6 | CLO1313_RS07615_CDS_1 | -
NTPP1: Nucleoside triphosphate pyrophosphorylase (dgtp) | dGTP_c + H2O_c => dGMP_c + 2 H plus c + PPi_c | cytosol | 3.6.1.19 | CLO1313_RS01245_CDS_1 | -
NTD8: 5'-nucleotidase (dGMP) | dGMP_c + H2O_c => Deoxyguanosine_c + Phosphate_c | cytosol | 3.1.3.5 | CLO1313_RS15375_CDS_1 | -
NTPTP1: Nucleoside triphosphate tripolyhydrolase | dGTP_c + H2O_c => Deoxyguanosine_c + Triphosphate_c | cytosol | 3.1.5.1 | CLO1313_RS06700_CDS_1 or CLO1313_RS14215_CDS_1 | -
NTD11: 5'-nucleotidase (IMP) | H2O_c + IMP_c => Inosine_c + Phosphate_c | cytosol | 3.1.3.5 | CLO1313_RS15375_CDS_1 | -
URIK1: Uridine kinase  ATPUridine | ATP_c + Uridine_c => ADP_c + H plus c + UMP_c | cytosol | 2.7.1.48 | CLO1313_RS09560_CDS_1 | -
NTD2: 5'-nucleotidase (UMP) | H2O_c + UMP_c => Phosphate_c + Uridine_c | cytosol | 3.1.3.5 | CLO1313_RS15375_CDS_1 | -
URIK2: Uridine kinase (GTP:Uridine) | GTP_c + Uridine_c => GDP_c + H plus c + UMP_c | cytosol | 2.7.1.48 | CLO1313_RS09560_CDS_1 | -
RNDR2: Ribonucleoside-diphosphate reductase (GDP) | GDP_c + Reduced thioredoxin => dGDP_c + H2O_c + Oxidized thioredoxin | cytosol | 1.17.4.1 | CLO1313_RS11040_CDS_1 | -
NTD4: 5'-nucleotidase (CMP) | CMP_c + H2O_c => Cytidine_c + Phosphate_c | cytosol | 3.1.3.5, 3.1.3.91 | CLO1313_RS15375_CDS_1 | -
CYTDK1: ATP:cytidine 5'-phosphotransferase | ATP_c + Cytidine_c => ADP_c + CMP_c + H plus c | cytosol | 2.7.1.48 | CLO1313_RS09560_CDS_1 | -
CYTDK2: Cytidine kinase (GTP) | Cytidine_c + GTP_c => CMP_c + GDP_c + H plus c | cytosol | 2.7.1.48 | CLO1313_RS09560_CDS_1 | -
ADPRDP: ADPribose diphosphatase | ADPribose_c + H2O_c => AMP_c + 2 H plus c + ribose 5 phosphate c | cytosol | 3.6.1.13, 3.6.1.21, 3.6.1.- | CLO1313_RS07815_CDS_1 | -
NTD3pp: 5'-nucleotidase (dCMP) | dCMP_c + H2O_c => Deoxycytidine_c + Phosphate_c | cytosol | 3.1.3.5 | CLO1313_RS15375_CDS_1 | -
NTD6: 5'-nucleotidase (dAMP) | dAMP_c + H2O_c => Deoxyadenosine_c + Phosphate_c | cytosol | 3.1.3.5 | CLO1313_RS15375_CDS_1 | -
NTD10: 5'-nucleotidase (XMP) | H2O_c + XMP_c => Phosphate_c + Xanthosine_c | cytosol | 3.1.3.5 | CLO1313_RS15375_CDS_1 | -
NTPP11: Nucleoside triphosphate pyrophosphorylase (xtp) | H2O_c + XTP_c => 2 H plus c + PPi_c + XMP_c | cytosol | 3.6.1.19 | CLO1313_RS01245_CDS_1 | -
NTPP10: Nucleoside triphosphate pyrophosphorylase (ditp) | dITP_c + H2O_c => dIMP_c + 2 H plus c + PPi_c | cytosol | 3.6.1.19 | CLO1313_RS01245_CDS_1 or CLO1313_RS10355_CDS_1 or CLO1313_RS00435_CDS_1 | -
RNTR4: Ribonucleoside triphosphate reductase  UTP | Reduced thioredoxin + UTP_c => dUTP_c + H2O_c + Oxidized thioredoxin | cytosol | 1.17.4.2 | CLO1313_RS07975_CDS_1 | -
RNDR4n: Ribonucleoside diphosphate reductase  UDP   nuclear | Reduced thioredoxin + UDP_c => dUDP_c + H2O_c + Oxidized thioredoxin | cytosol | 1.17.4.1 | CLO1313_RS11040_CDS_1 | -
NDPK6: Nucleoside-diphosphate kinase (ATP:dUDP) | ATP_c + dUDP_c => ADP_c + dUTP_c | cytosol | 2.7.4.6 | CLO1313_RS07615_CDS_1 | -
RNTR3: Ribonucleoside triphosphate reductase  CTP | CTP_c + Reduced thioredoxin => dCTP_c + H2O_c + Oxidized thioredoxin | cytosol | 1.17.4.2 | CLO1313_RS07975_CDS_1 | -
RNDR3: Ribonucleoside-diphosphate reductase (CDP) | CDP_c + Reduced thioredoxin => dCDP_c + H2O_c + Oxidized thioredoxin | cytosol | 1.17.4.1 | CLO1313_RS11040_CDS_1 | -
NDPK7: ATP:dCDP phosphotransferase | ATP_c + dCDP_c => ADP_c + dCTP_c | cytosol | 2.7.4.6 | CLO1313_RS07615_CDS_1 | -
RNTR2: Ribonucleoside triphosphate reductase  GTP | GTP_c + Reduced thioredoxin => dGTP_c + H2O_c + Oxidized thioredoxin | cytosol | 1.17.4.2 | CLO1313_RS07975_CDS_1 | -